6-hydroxymethyl-dihydropterin diphosphate biosynthesis II (Methanocaldococcus) in Blastomonas sp. CACIA14H2
Subsystem of 1419876.0 (lanl/friendlyNets), a genome-scale metabolic model of Blastomonas sp. CACIA14H2. It holds 3 reactions.
The model file names no subsystems; reactions are grouped by the subsystem or pathway that their identifiers have in BiGG, VMH, KEGG or MetaCyc, so a group may be only a fragment of its pathway.

reaction | equation | compartment | EC | gene rule | PMID
GTP cyclohydrolase IV | H2O + GTP => PPi + Formate + 2 H+ + (4R)-4-[(S)-(2-amino-4-oxo-3,4,7,8-tetrahydropteridin-6-yl)(hydroxy)methyl]-1,3,2-dioxaphospholan-2-olate 2-oxide | cytosol | 3.5.4.39 | - | -
7,8-dihydroneopterin 2',3'-cyclic phosphate 2'-phosphodiesterase | (4R)-4-[(S)-(2-amino-4-oxo-3,4,7,8-tetrahydropteridin-6-yl)(hydroxy)methyl]-1,3,2-dioxaphospholan-2-olate 2-oxide + H2O => (1S,2R)-1-(2-amino-4-oxo-3,4,7,8-tetrahydropteridin-6-yl)-1,3-dihydroxypropan-2-yl phosphate + H+ | cytosol | - | - | -
RXN-12358 | H2O + (1S,2R)-1-(2-amino-4-oxo-3,4,7,8-tetrahydropteridin-6-yl)-1,3-dihydroxypropan-2-yl phosphate => Phosphate + Dihydroneopterin | cytosol | 3.6.1.- | - | -